Organism: Saccharomyces cerevisiae S288C
Source: YMDB

Proteins
Probable 1-acyl-sn-glycerol-3-phosphate acyltransferase (SLC1, YDL052C, P33333); Glycerol-3-phosphate O-acyltransferase 1 (GPT1, YBL011W, P32784); Glycerol-3-phosphate O-acyltransferase 2 (GPT2, YKR067W, P36148); Lysophospholipid acyltransferase (ALE1, YOR175C, Q08548); CDP-diacylglycerol--glycerol-3-phosphate 3-phosphatidyltransferase (PGS1, YCL004W, P25578); Phosphatidate cytidylyltransferase (CDS1, YBR029C, P38221); Cardiolipin synthase (CRD1, YDL142C, Q07560); Lipase 5 (TGL5, YOR081C, Q12043); Lipase 4 (TGL4, YKR089C, P36165); Phosphatidylglycerophosphatase GEP4, mitochondrial (GEP4, YHR100C, P38812); Taz1p (N1NWI7); Cld1p (N1P9W4); Mitochondrial distribution and morphology protein 35 (MDM35, YKL053C-A, O60200); Mitochondrial distribution and morphology protein 10 (MDM10, YAL010C, P18409); Maintenance of mitochondrial morphology protein 1 (MMM1, YLL006W, P41800); Mitochondrial distribution and morphology protein 34 (MDM34, YGL219C, P53083); Phosphatidate cytidylyltransferase, mitochondrial (TAM41, YGR046W, P53230); Protein UPS1, mitochondrial (UPS1, YLR193C, Q05776); Lysophosphatidic acid:oleoyl-CoA acyltransferase 1 (LOA1, YPR139C, Q06508); Mitochondrial distribution and morphology protein 12 (MDM12, YOL009C, Q92328)

Metabolites
Coenzyme A; Glycerol 3-phosphate; Pyrophosphate; LPA(16:0/0:0); Cytidine triphosphate; Palmityl-CoA; Dihydroxyacetone phosphate; Cytidine monophosphate; NADPH; NADP; hexadec-2-enoyl-CoA; palmitoyl-CoA; hydron; water; phosphate; PA(16:0/16:1(9Z)); CL(15:0/15:1(11Z)/20:1(11Z)/22:1(11Z)); 1-MLCL(0:0/16:0/16:0/16:0); 2-MLCL(16:0/16:0/16:0/0:0); CDP-DG(15:0/15:1(11Z)); CDP-DG(16:0/16:0); PA(15:0/15:1(11Z)); PGP(15:0/15:1(11Z)); PG(15:0/15:1(11Z)); Glycerone phosphate

Reactions of these enzymes among the pathway's metabolites
1. PA(15:0/15:1(11Z)) + Hydrogen Ion + Cytidine triphosphate => Pyrophosphate + CDP-DG(15:0/15:1(11Z)); enzyme: Phosphatidate cytidylyltransferase (CDS1), Phosphatidate cytidylyltransferase, mitochondrial (TAM41)
2. CDP-DG(15:0/15:1(11Z)) + Glycerol 3-phosphate => PGP(15:0/15:1(11Z)) + Hydrogen Ion + Cytidine monophosphate; enzyme: CDP-diacylglycerol--glycerol-3-phosphate 3-phosphatidyltransferase (PGS1)
3. PGP(15:0/15:1(11Z)) + Water => Phosphate + PG(15:0/15:1(11Z)); enzyme: Phosphatidylglycerophosphatase GEP4, mitochondrial (GEP4)
4. PG(15:0/15:1(11Z)) + CDP-DG(16:0/16:0) => Cytidine monophosphate + Hydrogen Ion + CL(15:0/15:1(11Z)/20:1(11Z)/22:1(11Z)); enzyme: Cardiolipin synthase (CRD1)
5. CL(15:0/15:1(11Z)/20:1(11Z)/22:1(11Z)) => 1-MLCL(0:0/16:0/16:0/16:0); enzyme: Cld1p (N1P9W4)
6. 2-MLCL(16:0/16:0/16:0/0:0) => CL(15:0/15:1(11Z)/20:1(11Z)/22:1(11Z)); enzyme: Taz1p (N1NWI7)

Pathway: Cardiolipin Biosynthesis CL(15:0/15:1(11Z)/20:1(11Z)/22:1(11Z)) (PW011606)